Glutathione metabolism in Escherichia coli KTE37
Subsystem of AGORA2 Escherichia coli KTE37, a genome-scale metabolic model of Escherichia coli KTE37, version 2.01. It holds 13 reactions and 25 genes.

reaction | equation | compartment | EC | gene rule | PMID
Alanyl Aminopeptidase (Cys-Gly) | L-cysteinylglycine + Water -> L-cysteine + Glycine | cytosol | 3.4.11.1, 3.4.11.2, 3.4.11.23, 3.4.13.-, 3.4.13.18 | (WP_001018194.1 or WG5_RS14550) or WG5_RS15635 or WG5_RS01305 or WG5_RS03265 or WG5_RS14020 or WG5_RS11285 or WG5_RS00335 or (WG5_RS11285 or WG5_RS25755) | -
Gamma-Glutamylcysteine Synthetase | ATP + L-cysteine + L-glutamate -> ADP + gamma-L-Glutamyl-L-cysteine + proton + hydrogenphosphate | cytosol | 6.3.2.2 | WG5_RS24400 or WP_000611781.1_B or WG5_RS24430 or WP_001571079.1 or WP_000611781.1_A | -
Glutathione Synthetase | ATP + gamma-L-Glutamyl-L-cysteine + Glycine -> ADP + Reduced glutathione + proton + hydrogenphosphate | cytosol | 6.3.2.3 | WP_000593273.1 or WG5_RS23095 | -
glutathione:NADP+ oxidoreductase (CoA-acylating) | Coenzyme A + Reduced glutathione + Nicotinamide adenine dinucleotide phosphate <-> CoA-glutathione + Nicotinamide adenine dinucleotide phosphate - reduced | cytosol | - | WG5_RS10025 | -
Glutathione: 15-HPETE oxidoreductase | 15(S)-HPETE(1-) + 2 Reduced glutathione <-> Oxidized glutathione + Water + (15S)-15-Hydroxy-5,8,11-cis-13-trans-eicosatetraenoate | cytosol | - | WG5_RS07405 or WP_001154167.1 | -
glutathione disulfide reductase | 2 Reduced glutathione + Nicotinamide adenine dinucleotide phosphate <-> Oxidized glutathione + proton + Nicotinamide adenine dinucleotide phosphate - reduced | cytosol | 1.8.1.7 | WG5_RS19950 | -
Glutathione Peroxidase | 2 Reduced glutathione + Hydrogen peroxide -> Oxidized glutathione + 2 Water | cytosol | 1.11.1.9 | (WP_001154167.1 or WG5_RS07405) or (WP_001154167.1 or WG5_RS07405) | -
Glutathione:poly(4-glutamyl-cysteinyl)glycine 4-glutamylcysteinyltransferase | (gamma-Glutamylcysteine)n-glycine + Reduced glutathione <-> [Glu(-Cys)]n+1-Gly + Glycine | cytosol | - | WP_001572019.1 | -
5-Oxoproline Amidohydrolase (ATP-Hydrolysing) (Ir) | 5-oxoprolinate + ATP + 2 Water -> ADP + L-glutamate + proton + hydrogenphosphate | cytosol | 3.5.2.9 | WG5_RS23135 or WP_000105566.1 | -
(5-Glutamyl)-peptide:amino-acid 5-glutamyltransferase | L-3-Cyanoalanine + L-glutamate + proton <-> gamma-Glutamyl-beta-cyanoalanine + Water | cytosol | 2.3.2.2 | WG5_RS20295 | -
(5-Glutamyl)-peptide:amino-acid 5-glutamyltransferase | L-3-Cyanoalanine + L-glutamate + 2 proton -> gamma-Glutamyl-3-aminopropiononitrile + Carbon dioxide + Water | cytosol | 2.3.2.2 | WG5_RS20295 | -
Gamma-glutamyltransferase | L-cysteinylglycine + L-glutamate -> Reduced glutathione + Water | cytosol | 2.3.2.2 | WG5_RS20295 | -
trypanothione:hydroperoxide oxidoreductase | N1,N8-Bis(glutathionyl)spermidine + Hydroperoxide <-> Water + ROH + Trypanothione disulfide | cytosol | - | WP_001068682.1 | -